# Cardiolipin Biosynthesis CL(14:0/14:0/14:0/16:1(9Z)) (SMP0082676, PW083694)

Organism: Caenorhabditis elegans
Category: Metabolic

## Description
Cardiolipin (CL) is an important component of the inner mitochondrial membrane where it constitutes about 20% of the total lipid composition. It is essential for the optimal function of numerous enzymes that are involved in mitochondrial energy metabolism (Wikipedia). Cardiolipin biosynthesis occurs mainly in the mitochondria, but there also exists an alternative synthesis route for CDP-diacylglycerol that takes place in the endoplasmic reticulum. This second route may supplement this pathway. All membrane-localized enzymes are coloured dark green in the image. First, dihydroxyacetone phosphate (or glycerone phosphate) from glycolysis is used by the cytosolic enzyme glycerol-3-phosphate dehydrogenase [NAD(+)] to synthesize sn-glycerol 3-phosphate. Second, the mitochondrial outer membrane enzyme glycerol-3-phosphate acyltransferase esterifies an acyl-group to the sn-1 position of sn-glycerol 3-phosphate to form 1-acyl-sn-glycerol 3-phosphate (lysophosphatidic acid or LPA). Third, the enzyme 1-acyl-sn-glycerol-3-phosphate acyltransferase converts LPA into phosphatidic acid (PA or 1,2-diacyl-sn-glycerol 3-phosphate) by esterifying an acyl-group to the sn-2 position of the glycerol backbone. PA is then transferred to the inner mitochondrial membrane to continue cardiolipin synthesis. Fourth, magnesium-dependent phosphatidate cytidylyltransferase catalyzes the conversion of PA into CDP-diacylglycerol. Fifth, CDP-diacylglycerol--glycerol-3-phosphate 3-phosphatidyltransferase synthesizes phosphatidylglycerophosphate (PGP). Sixth, phosphatidylglycerophosphatase and protein-tyrosine phosphatase dephosphorylates PGP to form phosphatidylglycerol (PG). Last, cardiolipin synthase catalyzes the synthesis of cardiolipin by transferring a phosphatidyl group from a second CDP-diacylglycerol to PG.

## Reactions and transport
1. NADH + Dihydroxyacetone phosphate + Hydrogen Ion => NAD + Glycerol 3-phosphate; catalyst: Glycerol-3-phosphate dehydrogenase [NAD(+)], cytoplasmic (gpdh-2)
2. Tetradecanoyl-CoA + Glycerol 3-phosphate => Coenzyme A + LPA(14:0/0:0); catalyst: Probable glycerol-3-phosphate acyltransferase, mitochondrial (acl-6)
3. LPA(14:0/0:0) + Tetradecanoyl-CoA => Coenzyme A + PA(14:0/14:0); catalyst: Putative 1-acyl-sn-glycerol-3-phosphate acyltransferase acl-1 (acl-1)
4. Transport: PA(14:0/14:0) [Mitochondrial Outer Membrane] => PA(14:0/14:0) [Mitochondrial Inner Membrane]
5. PA(14:0/14:0) + Cytidine triphosphate => CDP-DG(14:0/14:0) + Pyrophosphate; catalyst: Phosphatidate cytidylyltransferase (cdgs-1); EC 2.7.7.41
6. CDP-DG(14:0/14:0) + Glycerol 3-phosphate => Cytidine monophosphate + PGP(14:0/14:0); catalyst: CDP-diacylglycerol--glycerol-3-phosphate 3-phosphatidyltransferase (pgs-1); EC 2.7.8.5
7. Water + PGP(14:0/14:0) => PG(14:0/14:0) + Phosphate; catalyst: Uncharacterized protein (F13D11.3)
8. CDP-DG(14:0/16:1(9Z)) + PG(14:0/14:0) => Cytidine monophosphate + CL(14:0/14:0/14:0/16:1(9Z)); catalyst: Probable cardiolipin synthase (CMP-forming) (crls-1)

## Linked pathways
Glycolysis via Dihydroxyacetone phosphate

## Proteins
Probable glycerol-3-phosphate dehydrogenase 2 (gpdh-2, P34517); Probable cardiolipin synthase (CMP-forming) (crls-1, O01916); Uncharacterized protein (F13D11.3, Q19388); CDP-diacylglycerol--glycerol-3-phosphate 3-phosphatidyltransferase (pgs-1, Q9BL79); Phosphatidate cytidylyltransferase (cdgs-1, P53439); Putative 1-acyl-sn-glycerol-3-phosphate acyltransferase acl-1 (acl-1, Q93841); Probable glycerol-3-phosphate acyltransferase, mitochondrial (acl-6, Q22949)

## Metabolites
CDP-DG(14:0/14:0); CDP-DG(14:0/16:1(9Z)); CL(14:0/14:0/14:0/16:1(9Z)); Coenzyme A; Cytidine monophosphate; Cytidine triphosphate; Dihydroxyacetone phosphate; Glycerol 3-phosphate; Hydrogen Ion; LPA(14:0/0:0); NAD; NADH; PA(14:0/14:0); PG(14:0/14:0); PGP(14:0/14:0); Phosphate; Pyrophosphate; Tetradecanoyl-CoA; Water